oleate biosynthesis I (plants) in [Clostridium] innocuum
Subsystem of I46 (AGStecher/OMM12-Resource), a genome-scale metabolic model of [Clostridium] innocuum. It holds 7 reactions and 2 genes.

reaction | equation | compartment | EC | gene rule | PMID
Butanoate:CoA ligase (AMP-forming) | ATP + CoA + Butyrate → PPi + H+ + AMP + Butyryl-CoA | cytosol | 6.2.1.2 | - | -
Dodecanoyl-[acyl-carrier-protein] hydrolase | H2O + Dodecanoyl-ACP → H+ + ACP + ddca | cytosol | 3.1.2.21 | QQR25467_1 or QQR27351_1 | -
fatty-acyl-ACP hydrolase | H2O + Decanoyl-ACP → H+ + ACP + Decanoate | cytosol | 3.1.2.14 | - | -
fatty-acyl-ACP hydrolase | H2O + Myristoyl-ACP → H+ + ACP + Myristic acid | cytosol | 3.1.2.14 | - | -
fatty-acyl-ACP hydrolase | H2O + Octanoyl-ACP → H+ + ACP + octanoate | cytosol | 3.1.2.14 | - | -
fatty-acyl-ACP hydrolase | H2O + Octadecanoyl-ACP → H+ + ACP + ocdca | cytosol | 3.1.2.14 | - | -
RXN-9548 | H2O + Stearoyl-[acyl-carrier protein] → H+ + ACP + ocdca | cytosol | 3.1.2.14 | - | -

Genes: QQR25467_1, QQR27351_1